Pathway: Citrate cycle (TCA cycle) - Nocardia farcinica NCTC11134
KEGG pathway nfr00020
Organism: Nocardia farcinica NCTC11134 (Prokaryotes > Bacteria > Actinomycetota > Nocardia)
Projected from a reference pathway through KEGG orthologs, so not all of it need apply to this organism.
Only part of this genome's gene assignments is listed here.
Class: Metabolism > Carbohydrate metabolism

The citrate cycle (TCA cycle, Krebs cycle) is an important aerobic pathway for the final steps of the oxidation of carbohydrates and fatty acids. The cycle starts with acetyl-CoA, the activated form of acetate, derived from glycolysis and pyruvate oxidation for carbohydrates and from beta oxidation of fatty acids. The two-carbon acetyl group in acetyl-CoA is transferred to the four-carbon compound of oxaloacetate to form the six-carbon compound of citrate. In a series of reactions two carbons in citrate are oxidized to CO2 and the reaction pathway supplies NADH for use in the oxidative phosphorylation and other metabolic processes. The pathway also supplies important precursor metabolites including 2-oxoglutarate. At the end of the cycle the remaining four-carbon part is transformed back to oxaloacetate. According to the genome sequence data, many organisms seem to lack genes for the full cycle, but contain genes for specific segments.

Citrate cycle (TCA cycle, Krebs cycle) (module M00009, complete in this genome)
(1) Acetyl-CoA + Oxaloacetate <=> Citrate. Citrate + CoA <=> Acetyl-CoA + H2O + Oxaloacetate (R00351, EC 2.3.3.1, 2.3.3.5). Catalysed by citrate synthase: citA (ERS450000_03449), gltA2 (ERS450000_03451); 2-methylcitrate synthase: gltA (ERS450000_04900).
(2) Citrate <=> Isocitrate. Citrate <=> cis-Aconitate + H2O (R01325, EC 4.2.1.3). Catalysed by aconitate hydratase A / 2-methylisocitrate dehydratase: acnA (ERS450000_00565). Then: Isocitrate <=> cis-Aconitate + H2O (R01900, EC 4.2.1.3). Catalysed by aconitate hydratase A / 2-methylisocitrate dehydratase: acnA. Alternatively: Citrate <=> Isocitrate (R01324, EC 4.2.1.3). Catalysed by aconitate hydratase A / 2-methylisocitrate dehydratase: acnA.
(3) Isocitrate => 2-Oxoglutarate. Isocitrate + NADP+ <=> Oxalosuccinate + NADPH + H+ (R01899, EC 1.1.1.42). Catalysed by isocitrate dehydrogenase: ERS450000_03193. Then: Oxalosuccinate <=> 2-Oxoglutarate + CO2 (R00268, EC 1.1.1.42). Catalysed by isocitrate dehydrogenase: ERS450000_03193. Alternatively: Isocitrate + NADP+ <=> 2-Oxoglutarate + CO2 + NADPH + H+ (R00267, EC 1.1.1.42). Catalysed by isocitrate dehydrogenase: ERS450000_03193.
(4) 2-Oxoglutarate + Enzyme N6-(lipoyl)lysine => [Dihydrolipoyllysine-residue succinyltransferase] S-succinyldihydrolipoyllysine. 2-Oxoglutarate + Thiamin diphosphate <=> 3-Carboxy-1-hydroxypropyl-ThPP + CO2 (R00621, EC 1.2.4.2). Catalysed by multifunctional 2-oxoglutarate metabolism enzyme: kgd (ERS450000_05232). Then: 3-Carboxy-1-hydroxypropyl-ThPP + Enzyme N6-(lipoyl)lysine <=> [Dihydrolipoyllysine-residue succinyltransferase] S-succinyldihydrolipoyllysine + Thiamin diphosphate (R03316, EC 1.2.4.2). Catalysed by multifunctional 2-oxoglutarate metabolism enzyme: kgd. Alternatively: 2-Oxoglutarate + Enzyme N6-(lipoyl)lysine <=> [Dihydrolipoyllysine-residue succinyltransferase] S-succinyldihydrolipoyllysine + CO2 (R01700, EC 1.2.4.2). Catalysed by multifunctional 2-oxoglutarate metabolism enzyme: kgd.
(5) [Dihydrolipoyllysine-residue succinyltransferase] S-succinyldihydrolipoyllysine <=> Succinyl-CoA + Enzyme N6-(dihydrolipoyl)lysine. Succinyl-CoA + Enzyme N6-(dihydrolipoyl)lysine <=> CoA + [Dihydrolipoyllysine-residue succinyltransferase] S-succinyldihydrolipoyllysine (R02570, EC 2.3.1.61). Catalysed by multifunctional 2-oxoglutarate metabolism enzyme: kgd.
(6) Enzyme N6-(dihydrolipoyl)lysine <=> Enzyme N6-(lipoyl)lysine. Enzyme N6-(dihydrolipoyl)lysine + NAD+ <=> Enzyme N6-(lipoyl)lysine + NADH + H+ (R07618, EC 1.8.1.4). Catalysed by dihydrolipoyl dehydrogenase: lpd (ERS450000_04616).
Alternative to steps 4-5: 2-Oxoglutarate <=> Succinyl-CoA. 2 Reduced ferredoxin + Succinyl-CoA + CO2 + 2 H+ <=> 2 Oxidized ferredoxin + 2-Oxoglutarate + CoA (R01197, EC 1.2.7.11, 1.2.7.3). Catalysed by 2-oxoglutarate/2-oxoacid ferredoxin oxidoreductase subunit alpha: ERS450000_00393; 2-oxoglutarate/2-oxoacid ferredoxin oxidoreductase subunit beta: ERS450000_00392.
(7) Succinyl-CoA <=> Succinate. ATP + Succinate + CoA <=> ADP + Orthophosphate + Succinyl-CoA (R00405, EC 6.2.1.5). Catalysed by succinyl-CoA synthetase alpha subunit: sucD (ERS450000_04914); succinyl-CoA synthetase beta subunit: sucC (ERS450000_04913).
(8) Succinate <=> Fumarate. Quinone + Succinate <=> Hydroquinone + Fumarate (R02164, EC 1.3.5.1). Catalysed by succinate dehydrogenase flavoprotein subunit: sdhA_2 (ERS450000_03169), sdhA_3 (ERS450000_04260); succinate dehydrogenase iron-sulfur subunit: sdhB (ERS450000_03170), frdB (ERS450000_04259); succinate dehydrogenase cytochrome b subunit: ERS450000_03167.
(9) Fumarate <=> (S)-Malate. (S)-Malate <=> Fumarate + H2O (R01082, EC 4.2.1.2). Catalysed by fumarate hydratase, class I: fumA (ERS450000_00864); fumarate hydratase, class II: fumC (ERS450000_05114).
(10) (S)-Malate => Oxaloacetate. (S)-Malate + NAD+ <=> Oxaloacetate + NADH + H+ (R00342, EC 1.1.1.37). Catalysed by malate dehydrogenase: mdh (ERS450000_00391). Alternatively: (S)-Malate + Quinone <=> Oxaloacetate + Hydroquinone (R00361, EC 1.1.5.4). Catalysed by malate dehydrogenase (quinone): mqo (ERS450000_05828).

Pyruvate oxidation, pyruvate => acetyl-CoA (module M00307, complete in this genome)
(1) Pyruvate + Thiamin diphosphate => 2-(alpha-Hydroxyethyl)thiamine diphosphate. Pyruvate + Thiamin diphosphate <=> 2-(alpha-Hydroxyethyl)thiamine diphosphate + CO2 (R00014, EC 1.2.4.1). Catalysed by pyruvate dehydrogenase E1 component: aceE (ERS450000_02547).
(2) 2-(alpha-Hydroxyethyl)thiamine diphosphate + Enzyme N6-(lipoyl)lysine <=> [Dihydrolipoyllysine-residue acetyltransferase] S-acetyldihydrolipoyllysine + Thiamin diphosphate (R03270, EC 1.2.4.1). Catalysed by pyruvate dehydrogenase E1 component: aceE.
(3) [Dihydrolipoyllysine-residue acetyltransferase] S-acetyldihydrolipoyllysine <=> Acetyl-CoA + Enzyme N6-(dihydrolipoyl)lysine. Acetyl-CoA + Enzyme N6-(dihydrolipoyl)lysine <=> CoA + [Dihydrolipoyllysine-residue acetyltransferase] S-acetyldihydrolipoyllysine (R02569, EC 2.3.1.12). Catalysed by pyruvate dehydrogenase E2 component (dihydrolipoyllysine-residue acetyltransferase): dlaT (ERS450000_02424).
Alternative to steps 1-3: Pyruvate => Acetyl-CoA. Pyruvate + CoA + NAD+ <=> Acetyl-CoA + CO2 + NADH + H+ (R00209, EC 1.2.1.104). Catalysed by pyruvate dehydrogenase E1 component: aceE; dihydrolipoyl dehydrogenase: lpd; pyruvate dehydrogenase E2 component (dihydrolipoyllysine-residue acetyltransferase): dlaT. Alternatively: 2 Reduced ferredoxin + Acetyl-CoA + CO2 + 2 H+ <=> 2 Oxidized ferredoxin + Pyruvate + CoA (R01196, EC 1.2.7.11). Catalysed by 2-oxoglutarate/2-oxoacid ferredoxin oxidoreductase subunit alpha: ERS450000_00393; 2-oxoglutarate/2-oxoacid ferredoxin oxidoreductase subunit beta: ERS450000_00392.
(4) Enzyme N6-(dihydrolipoyl)lysine <=> Enzyme N6-(lipoyl)lysine. Reaction R07618 (lpd), as in step 6 of module M00009.

Further reactions
Oxaloacetate => Phosphoenolpyruvate. GTP + Oxaloacetate <=> GDP + Phosphoenolpyruvate + CO2 (R00431, EC 4.1.1.32). Catalysed by phosphoenolpyruvate carboxykinase (GTP): pckG (ERS450000_04382).
Oxaloacetate => Phosphoenolpyruvate. ITP + Oxaloacetate <=> IDP + Phosphoenolpyruvate + CO2 (R00726, EC 4.1.1.32). Catalysed by phosphoenolpyruvate carboxykinase (GTP): pckG.
Pyruvate => Oxaloacetate. ATP + Pyruvate + HCO3- <=> ADP + Orthophosphate + Oxaloacetate (R00344, EC 6.4.1.1). Catalysed by pyruvate carboxylase: cfiB (ERS450000_05724).

Modules complete in this genome
Citrate cycle, first carbon oxidation, oxaloacetate => 2-oxoglutarate (M00010)
Citrate cycle, second carbon oxidation, 2-oxoglutarate => oxaloacetate (M00011)
Gluconeogenesis, oxaloacetate => fructose-6P (M00003)
Citrate cycle (TCA cycle, Krebs cycle) (M00009)
Pyruvate oxidation, pyruvate => acetyl-CoA (M00307)
Methylcitrate cycle (M00982)
